C_acetobutylicum (DriesClose/Validation-PaRMMoSaHN): pyrimidine deoxyribonucleotides de novo biosynthesis IV
Organism: an organism or community that the file does not name
36 reactions and 26 genes.

- H2O + ATP => Phosphate + H+ + ADP in the cytosol. ATP phosphohydrolase (protein-secreting) (EC 7.1.2.2, 3.6.3.14), encoded by ((BCPNCO_11080 or BCPNCO_14665) and BCPNCO_14675) or BCPNCO_00620 or BCPNCO_04655 or BCPNCO_08355 or BCPNCO_08820 or BCPNCO_10250 or BCPNCO_11895 or BCPNCO_12245 or BCPNCO_12250 or BCPNCO_14115 or BCPNCO_14120 or BCPNCO_14570 or BCPNCO_16550 or BCPNCO_16770 or BCPNCO_16775 or BCPNCO_17445 or BCPNCO_17450 or BCPNCO_18495 or BCPNCO_19485.
- ATP + 2'-Deoxy-5-hydroxymethylcytidine-5'-diphosphate <=> ADP + 2'-Deoxy-5-hydroxymethylcytidine-5'-triphosphate in the cytosol. ATP:2'-deoxy-5-hydroxymethylcytidine-5'-diphosphate phosphotransferase (EC 2.7.4.6), encoded by BCPNCO_15880.
- ATP + UDP <=> ADP + UTP in the cytosol. ATP:UDP phosphotransferase (EC 2.7.4.6), encoded by BCPNCO_15880.
- H2O + UTP => Phosphate + H+ + UDP in the cytosol. UTP phosphohydrolase (EC 3.6.1.15), no gene assigned.
- ATP + GDP <=> ADP + GTP in the cytosol. ATP:GDP phosphotransferase (EC 2.7.4.6), encoded by BCPNCO_15880.
- H2O + GTP => Phosphate + H+ + GDP in the cytosol. GTP phosphohydrolase (vesicle-releasing) (EC 3.6.1.15), no gene assigned.
- H2O + TPP => Phosphate + 2 H+ + Thiamine phosphate in the cytosol. Thiamin diphosphate phosphohydrolase (EC 3.6.1.15), no gene assigned.
- H2O + XTP => Phosphate + H+ + XDP in the cytosol. nucleoside-triphosphatase (XTP) (EC 3.6.1.15), no gene assigned.
- ATP + NDP <=> ADP + NTP in the cytosol. ATP:nucleoside-diphosphate phosphotransferase (EC 2.7.4.6), encoded by BCPNCO_15880.
- H2O + NTP => Phosphate + H+ + NDP in the cytosol. NTP phosphohydrolase (EC 3.6.1.15), no gene assigned.
- H2O + CTP => Phosphate + H+ + CDP in the cytosol. CTP phosphohydrolase (EC 3.6.1.15), no gene assigned.
- ATP + CDP <=> ADP + CTP in the cytosol. ATP:CDP phosphotransferase (EC 2.7.4.6), encoded by BCPNCO_15880.
- CDP + trdrd => H2O + dCDP + trdox in the cytosol. 2'-Deoxycytidine diphosphate:oxidized-thioredoxin 2'-oxidoreductase (EC 1.17.4.1), encoded by BCPNCO_16745 and BCPNCO_16750.
- ATP + dCDP <=> ADP + dCTP in the cytosol. ATP:dCDP phosphotransferase (EC 2.7.4.6), encoded by BCPNCO_15880.
- 2 H2O + dCTP => PPi + H+ + NH3 + dUMP in the cytosol. dCTP aminohydrolase (dUMP-forming) (EC 3.5.4.30), encoded by BCPNCO_00165.
- H+ + ATP + dUMP <=> ADP + dUDP in the cytosol. ATP:dUMP phosphotransferase (EC 2.7.4.12, 2.7.4.13, 2.7.4.9), no gene assigned.
- ATP + dUDP <=> ADP + dUTP in the cytosol. ATP:dUDP phosphotransferase (EC 2.7.4.6), encoded by BCPNCO_15880.
- H2O + dUTP => Phosphate + H+ + dUDP in the cytosol. dUTP nucleotidohydrolase (EC 3.6.1.15), no gene assigned.
- 5-10-Methylenetetrahydrofolate + dUMP => Dihydrofolate + dTMP in the cytosol. 5,10-Methylenetetrahydrofolate:dUMP C-methyltransferase (EC 2.1.1.45), encoded by BCPNCO_15345.
- H+ + ATP + dTMP <=> ADP + dTDP in the cytosol. ATP:dTMP phosphotransferase (EC 2.7.4.13, 2.7.4.12), no gene assigned.
- ATP + dTDP <=> ADP + TTP in the cytosol. ATP:dTDP phosphotransferase (EC 2.7.4.6), encoded by BCPNCO_15880.
- H2O + TTP => Phosphate + H+ + dTDP in the cytosol. NUCLEOSIDE-TRIPHOSPHATASE-RXN (EC 3.6.1.15), no gene assigned.
- 5-10-Methylenetetrahydrofolate + dUMP + FMNH2 <=> H+ + FMN + Tetrahydrofolate + dTMP in the cytosol. TMDSf (EC 2.1.1.45), encoded by BCPNCO_15345.
- H2O + dCTP => Phosphate + H+ + dCDP in the cytosol. nucleoside triphosphate phosphohydrolase (EC 3.6.1.15), no gene assigned.
- H2O + trdox + 2'-Deoxyribonucleoside diphosphate <=> trdrd + Ribonucleoside diphosphate in the cytosol. 2'-Deoxyribonucleoside diphosphate:oxidized-thioredoxin 2'-oxidoreductase (EC 1.17.4.1), encoded by BCPNCO_16745 and BCPNCO_16750.
- ADP + trdrd => H2O + dADP + trdox in the cytosol. 2'-Deoxyadenosine 5'-diphosphate:oxidized-thioredoxin 2'-oxidoreductase (EC 1.17.4.1), encoded by BCPNCO_16745 and BCPNCO_16750.
- ATP + dADP <=> ADP + dATP in the cytosol. ATP:dADP phosphotransferase (EC 2.7.4.6), encoded by BCPNCO_15880.
- H2O + dATP => Phosphate + H+ + dADP in the cytosol. nucleoside triphosphate phosphohydrolase (EC 3.6.1.15), no gene assigned.
- GDP + trdrd => H2O + dGDP + trdox in the cytosol. 2'-Deoxyguanosine 5'-diphosphate:oxidized-thioredoxin 2'-oxidoreductase (EC 1.17.4.1), encoded by BCPNCO_16745 and BCPNCO_16750.
- ATP + dGDP <=> ADP + dGTP in the cytosol. ATP:dGDP phosphotransferase (EC 2.7.4.6), encoded by BCPNCO_15880.
- H2O + dGTP => Phosphate + H+ + dGDP in the cytosol. nucleoside triphosphate phosphohydrolase (EC 3.6.1.15), no gene assigned.
- UDP + trdrd => H2O + dUDP + trdox in the cytosol. 2'-Deoxyuridine 5'-diphosphate:oxidized-thioredoxin 2'-oxidoreductase (EC 1.17.4.1), encoded by BCPNCO_16745 and BCPNCO_16750.
- H2O + ITP => Phosphate + H+ + IDP in the cytosol. ITP phosphohydrolase (EC 3.6.1.15), no gene assigned.
- ATP + IDP <=> ADP + ITP in the cytosol. ATP:IDP phosphotransferase (EC 2.7.4.6), encoded by BCPNCO_15880.
- ATP + dIDP <=> ADP + dITP in the cytosol. ATP:dIDP phosphotransferase (EC 2.7.4.6), encoded by BCPNCO_15880.
- H2O + dITP => Phosphate + H+ + dIDP in the cytosol. nucleoside-triphosphatase (dITP) (EC 3.6.1.15), no gene assigned.